vitamin E biosynthesis (tocopherols) in an organism or community that the file does not name
Subsystem of SGB_006 (petemeng/metagenomics-best-practices), a genome-scale metabolic model of an organism or community that the file does not name. It holds 4 reactions and 2 genes.

1. Phenylpyruvate:oxygen oxidoreductase (hydroxylating,decarboxylating), EC 1.13.11.27
   O2 + Phenylpyruvate => CO2 + 2-Hydroxyphenylacetate  (cytosol)
   Genes: SGB_006__k141_20409_3

2. 4-Hydroxyphenylpyruvate:oxygen oxidoreductase (hydroxylating,decarboxylating), EC 1.13.11.27
   O2 + p-hydroxyphenylpyruvate => CO2 + Homogentisate  (cytosol)
   Genes: SGB_006__k141_20409_3

3. S-adenosyl-L-methionine:gamma-tocopherol 5-O-methyltransferase, EC 2.1.1.95
   S-Adenosyl-L-methionine + gamma-Tocopherol => H+ + S-Adenosyl-homocysteine + Vitamin E  (cytosol)
   Genes: SGB_006__k141_36750_3

4. S-adenosyl-L-methionine:delta-tocopherol 5-O-methyltransferase, EC 2.1.1.95
   S-Adenosyl-L-methionine + delta-Tocopherol => H+ + S-Adenosyl-homocysteine + beta-Tocopherol  (cytosol)
   Genes: SGB_006__k141_36750_3